AGORA2 Staphylococcus aureus subsp aureus 21334: Folate metabolism
Organism: Staphylococcus aureus subsp aureus 21334
24 reactions and 18 genes.

reaction | equation | compartment | EC | gene rule | PMID
ADCS: 4-amino-4-deoxychorismate synthase | chorismate + L-glutamine -> 4-amino-4-deoxychorismate + L-glutamate | cytosol | 2.6.1.85 | 904768.3.1743_21.peg or 904768.3.1744_22.peg | -
ADCL: 4-aminobenzoate synthase | 4-amino-4-deoxychorismate -> 4-Aminobenzoate + H+ + Pyruvate | cytosol | 4.1.3.38 | 904768.3.1745.peg | -
DHPS: dihydropteroate synthase | 2-Amino-4-hydroxy-6-hydroxymethyl-7,8-dihydropteridine + 4-Aminobenzoate -> Dihydropteroate + H2O | cytosol | 2.5.1.15 | SA21334_RS04980 | -
DHFS: dihydrofolate synthase | ATP + Dihydropteroate + L-glutamate -> ADP + 7,8-Dihydrofolate + H+ + phosphate | cytosol | 6.3.2.12 | 904768.3.2047_11_19.peg | -
DHFOR2: dihydrofolate reductase | 7,8-Dihydrofolate + NADP+ <-> Folate + NADPH | cytosol | 1.5.1.3 | SA21334_RS04495 | -
DHFR: Dihydrofolate Reductase | 7,8-Dihydrofolate + H+ + NADPH <-> NADP+ + 5,6,7,8-Tetrahydrofolate | cytosol | 1.5.1.3 | 904768.3.68_12.peg | -
FPGS_tm: TetrahydrofolateL-glutamate gamma-ligase (ADP-forming) | ATP + L-glutamate + 5,6,7,8-Tetrahydrofolate -> ADP + H+ + phosphate + Tetrahydrofolyl-[Glu](2) | cytosol | 6.3.2.17 | 904768.3.2047_11_19.peg | -
FTHFL: Formate-Tetrahydrofolate Ligase | ATP + Formate + 5,6,7,8-Tetrahydrofolate -> 10-Formyltetrahydrofolate + ADP + phosphate | cytosol | 6.3.2.17 | SA21334_RS09235 | -
FPGS7: Folylpolyglutamate Synthetase (10Fthf) | 10-Formyltetrahydrofolate + ATP + 4 L-glutamate -> 10-formyltetrahydrofolate-[Glu](5) + ADP + 3 H2O + H+ + phosphate | cytosol | 6.3.2.17 | SA21334_RS14440 and SA21334_RS14440 | -
MTHFC: Methenyltetrahydrofolate Cyclohydrolase | H2O + 5,10-Methenyltetrahydrofolate <-> 10-Formyltetrahydrofolate + H+ | cytosol | 3.5.4.9 | SA21334_RS09235 or (SA21334_RS07165 and SA21334_RS07165) | -
FOLD3: dihydropteroate synthase | 2-Amino-4-hydroxy-6-hydroxymethyl-7,8-dihydropteridine diphosphate + 4-Aminobenzoate -> Dihydropteroate + Diphosphate | cytosol | 2.5.1.15 | 904768.3.164.peg | -
AKP1: alkaline phosphatase (Dihydroneopterin) | 7,8-dihydroneopterin 3-triphosphate(4-) + 3 H2O -> Dihydroneopterin + 2 H+ + 3 phosphate | cytosol | 3.1.3.1 | SA21334_RS05775 | -
DHNPA: dihydroneopterin aldolase | Dihydroneopterin -> 2-Amino-4-hydroxy-6-hydroxymethyl-7,8-dihydropteridine + glycolaldehyde | cytosol | 4.1.2.25 | 904768.3.163_7.peg | -
HPPK: 2-amino-4-hydroxy-6-hydroxymethyldihydropteridine diphosphokinase | 2-Amino-4-hydroxy-6-hydroxymethyl-7,8-dihydropteridine + ATP -> 2-Amino-4-hydroxy-6-hydroxymethyl-7,8-dihydropteridine diphosphate + AMP + H+ | cytosol | 2.7.6.3 | 904768.3.162.peg | -
DAPMDH: Meso-diaminopimelate D-dehydrogenase | meso-2,6-Diaminoheptanedioate + H2O + NADP+ <-> H+ + L-2-Amino-6-oxopimelate + NADPH + Ammonium | cytosol | 1.4.1.16 | 904768.3.43.peg | -
DNTPPA: Dihydroneopterin triphosphate pyrophosphatase | 7,8-dihydroneopterin 3-triphosphate(4-) + H2O -> Dihydroneopterin monophosphate + H+ + Diphosphate | cytosol | 3.6.1.- | - | -
DNMPPA: Dihydroneopterin monophosphate dephosphorylase | Dihydroneopterin monophosphate + H2O -> Dihydroneopterin + phosphate | cytosol | 3.6.1.- | - | -
FTHFCL: 5-Formethyltetrahydrofolate Cyclo-Ligase | 5-formyltetrahydrofolate(2-) + ATP -> ADP + 5,10-Methenyltetrahydrofolate + phosphate | cytosol | 6.3.3.2 | SA21334_RS10230 | -
MTHFD: Methylenetetrahydrofolate Dehydrogenase (NADP) | 5,10-Methylenetetrahydrofolate + NADP+ <-> 5,10-Methenyltetrahydrofolate + NADPH | cytosol | 1.5.1.5 | SA21334_RS07165 and SA21334_RS07165 | -
METFR: methylenetetrahydrofolate reductase NADPH2 | 5-Methyltetrahydrofolate + NADP+ <-> 2 H+ + 5,10-Methylenetetrahydrofolate + NADPH | cytosol | 1.5.1.20 | SA21334_RS11460 | -
r0120: GTP 7, 8-8, 9-Dihydrolase | GTP + H2O -> Formamidopyrimidine nucleoside triphosphate | cytosol | 3.5.4.16 | SA21334_RS12000 | -
r0775: Formamidopyrimidine Nucleoside Triphosphate 7, 8-8, 9-Dihydrolase | Formamidopyrimidine nucleoside triphosphate + H2O -> 2,5-Diaminopyrimidine nucleoside triphosphate + Formate + H+ | cytosol | 3.5.4.16 | SA21334_RS12000 | -
r0777: GTP 7, 8-8, 9-Dihydrolase | 2,5-Diaminopyrimidine nucleoside triphosphate -> 2,5-Diamino-6-(5-triphosphoryl-3,4-trihydroxy-2-oxopentyl)- amino-4-oxopyrimidine | cytosol | 3.5.4.16 | SA21334_RS12000 | -
r0708: 2-Amino-4-Hydroxy-6- (Erythro-1, 2, 3-Trihydroxypropyl) Dihydropteridine Triphosphate 7, 8-8, 9-Dihydrolase | 7,8-dihydroneopterin 3-triphosphate(4-) + H2O -> 2,5-Diamino-6-(5-triphosphoryl-3,4-trihydroxy-2-oxopentyl)- amino-4-oxopyrimidine | cytosol | 3.5.4.16 | SA21334_RS12000 | -

Genes: 904768.3.1745.peg, 904768.3.1743_21.peg, 904768.3.1744_22.peg, SA21334_RS05775, 904768.3.43.peg, SA21334_RS04495, 904768.3.68_12.peg, 904768.3.2047_11_19.peg, 904768.3.163_7.peg, SA21334_RS04980, 904768.3.164.peg, SA21334_RS14440, SA21334_RS10230, SA21334_RS09235, 904768.3.162.peg, SA21334_RS11460, SA21334_RS07165, SA21334_RS12000